One subsystem of 2702.452 (emmamglass/bacterialvaginosis_interactions), a genome-scale metabolic model of Gardnerella vaginalis: 3 reactions and 3 genes.
The model file names no subsystems; reactions are grouped by the subsystem or pathway that their identifiers have in BiGG, VMH, KEGG or MetaCyc, so a group may be only a fragment of its pathway.
Identifiers like gvg:HMPREF0421_20798 are KEGG genes, often of other species, which seem to stand in for this genome's matching genes.

1. Valine--Pyruvate Aminotransferase, EC 2.6.1.66
   Pyruvate + L-Valine <-> L-Alanine + 3-Methyl-2-oxobutanoate  (cytosol)
   Genes: gvg:HMPREF0421_20798 or gva:HMPREF0424_1311

2. Acetolactate Synthase, EC 2.2.1.6
   Pyruvate + H+ + 2-Oxobutyrate <-> CO2 + 2-Aceto-2-hydroxybutanoate  (cytosol)
   Genes: gvg:HMPREF0421_20896

3. (S)-2-acetolactate pyruvate-lyase (carboxylating), EC 2.2.1.6, 4.1.3.18
   2 Pyruvate + H+ -> CO2 + (2S)-2-hydroxy-2-methyl-3-oxobutanoate  (cytosol)
   Genes: gvg:HMPREF0421_20896

Subsystem: Valine, leucine and isoleucine biosynthesis